One subsystem of SRR9220419.asm1 (Gibbons-Lab/2021_microbiome_course_data), a genome-scale metabolic model of an organism or community that the file does not name: 6 reactions.
The model file names no subsystems; reactions are grouped by the subsystem or pathway that their identifiers have in BiGG, VMH, KEGG or MetaCyc, so a group may be only a fragment of its pathway.

- Biotin [cytosol] <=> Biotin [extracellular space]. Release of biotin across the basolatral membrane, no gene assigned.
- 2,3-diaminopropionate [extracellular space] => 2,3-diaminopropionate [cytosol]. D23APt, no gene assigned.
- 2,3-Dihydroxybenzoate [cytosol] + H+ [cytosol] => 2,3-dihydroxybenzoate [extracellular space]. DH23t, no gene assigned.
- 4,5-dihydroxy-2,3-pentanedione [cytosol] => 4,5-dihydroxy-2,3-pentanedione [extracellular space]. DHPt, no gene assigned.
- Isobutanol [cytosol] => Isobutanol [extracellular space]. IBTOLt, no gene assigned.
- Thiamin [extracellular space] <=> Thiamin [cytosol]. Thiamine transprot (passive - red blood cell), no gene assigned.

Subsystem: Transport of unknown mechanism